Cardiolipin Biosynthesis CL(11:0/13:0/a-17:0/19:0) (SMP0608264)

Organism: Rattus norvegicus
Category: Metabolite Pathway / Metabolic
Propagated by homology from SMP0183732

Description:
Cardiolipin (CL) is an important component of the inner mitochondrial membrane where it constitutes about 20% of the total lipid composition. It is essential for the optimal function of numerous enzymes that are involved in mitochondrial energy metabolism (Wikipedia). Cardiolipin biosynthesis occurs mainly in the mitochondria, but there also exists an alternative synthesis route for CDP-diacylglycerol that takes place in the endoplasmic reticulum. This second route may supplement this pathway. All membrane-localized enzymes are coloured dark green in the image. First, dihydroxyacetone phosphate (or glycerone phosphate) from glycolysis is used by the cytosolic enzyme glycerol-3-phosphate dehydrogenase [NAD(+)] to synthesize sn-glycerol 3-phosphate. Second, the mitochondrial outer membrane enzyme glycerol-3-phosphate acyltransferase esterifies an acyl-group to the sn-1 position of sn-glycerol 3-phosphate to form 1-acyl-sn-glycerol 3-phosphate (lysophosphatidic acid or LPA). Third, the enzyme 1-acyl-sn-glycerol-3-phosphate acyltransferase converts LPA into phosphatidic acid (PA or 1,2-diacyl-sn-glycerol 3-phosphate) by esterifying an acyl-group to the sn-2 position of the glycerol backbone. PA is then transferred to the inner mitochondrial membrane to continue cardiolipin synthesis. Fourth, magnesium-dependent phosphatidate cytidylyltransferase catalyzes the conversion of PA into CDP-diacylglycerol. Fifth, CDP-diacylglycerol--glycerol-3-phosphate 3-phosphatidyltransferase synthesizes phosphatidylglycerophosphate (PGP). Sixth, phosphatidylglycerophosphatase and protein-tyrosine phosphatase dephosphorylates PGP to form phosphatidylglycerol (PG). Last, cardiolipin synthase catalyzes the synthesis of cardiolipin by transferring a phosphatidyl group from a second CDP-diacylglycerol to PG. It requires a divalent metal cation cofactor.

References:
PMID 15057822, PMID 22673903, PMID 15489334, PMID 15632090